One subsystem of AGORA 1.03 Kandleria vitulina DSM 20405, a genome-scale metabolic model of Kandleria vitulina DSM 20405: 140 reactions and 82 genes.

- 1,2-Diacyl-sn-glycerol (dioctadecanoyl, n-C18:0) [extracellular space] => 1,2-Diacyl-sn-glycerol (dioctadecanoyl, n-C18:0) [cytosol]. 1,2 diacylglycerol transport (extracellular to cytoplasm, n-C18:0), no gene assigned.
- meso-2,6-Diaminoheptanedioate [extracellular space] + H+ [extracellular space] <=> meso-2,6-Diaminoheptanedioate [cytosol] + H+ [cytosol]. meso-2,6-Diaminoheptanedioate transport via proton symport, reversible, no gene assigned.
- 2-Oxobutanoate [extracellular space] + H+ [extracellular space] <=> 2-Oxobutanoate [cytosol] + H+ [cytosol]. 2-Oxobutanoate transport via proton symport, reversible, no gene assigned.
- acetaldehyde [extracellular space] <=> acetaldehyde [cytosol]. Acetaldehyde Reversible Transport, no gene assigned.
- N-acetyl-D-glucosamine [extracellular space] + Phosphoenolpyruvate [cytosol] => N-acetyl-D-glucosamine 6-phosphate(2-) [cytosol] + pyruvate [cytosol]. N-Acetyl-D-glucosamine transport via PEP:Pyr PTS, encoded by g.241318.CDS.870 and g.241318.CDS.434 and unknown genes.
- acetate [extracellular space] + H+ [extracellular space] <=> acetate [cytosol] + H+ [cytosol]. Acetate Reversible Transport via Proton Symport, no gene assigned.
- Adenine [extracellular space] + H+ [extracellular space] <=> Adenine [cytosol] + H+ [cytosol]. adenine transport in via proton symport, reversible, no gene assigned.
- L-alanyl-L-aspartate [extracellular space] + ATP [cytosol] + H2O [cytosol] => ADP [cytosol] + L-alanyl-L-aspartate [cytosol] + H+ [cytosol] + phosphate [cytosol]. L-alanyl-L-aspartate transport via ABC system, encoded by g.241318.CDS.1153 or g.241318.CDS.1207 or g.241318.CDS.1328 or (g.241318.CDS.1466 or g.241318.CDS.1755).
- L-alanyl-L-glutamine [extracellular space] + ATP [cytosol] + H2O [cytosol] => ADP [cytosol] + L-alanyl-L-glutamine [cytosol] + H+ [cytosol] + phosphate [cytosol]. L-alanyl-L-glutamine transport via ABC system, encoded by g.241318.CDS.1153 or g.241318.CDS.1207 or g.241318.CDS.1328 or (g.241318.CDS.1755 or g.241318.CDS.1466).
- L-alanyl-L-glutamate [extracellular space] + ATP [cytosol] + H2O [cytosol] => ADP [cytosol] + L-alanyl-L-glutamate [cytosol] + H+ [cytosol] + phosphate [cytosol]. L-alanyl-L-glutamate transport via ABC system, encoded by g.241318.CDS.1153 or g.241318.CDS.1207 or g.241318.CDS.1328 or (g.241318.CDS.1755 or g.241318.CDS.1466).
- L-alanylglycine [extracellular space] + ATP [cytosol] + H2O [cytosol] => ADP [cytosol] + L-alanylglycine [cytosol] + H+ [cytosol] + phosphate [cytosol]. L-alanylglycine transport via ABC system, encoded by g.241318.CDS.1153 or g.241318.CDS.1207 or g.241318.CDS.1328 or (g.241318.CDS.1466 or g.241318.CDS.1755).
- L-alanyl-L-histidine [extracellular space] + ATP [cytosol] + H2O [cytosol] => ADP [cytosol] + L-alanyl-L-histidine [cytosol] + H+ [cytosol] + phosphate [cytosol]. L-alanyl-L-histidine transport via ABC system, encoded by g.241318.CDS.1153 or g.241318.CDS.1207 or g.241318.CDS.1328 or (g.241318.CDS.1466 or g.241318.CDS.1755).
- L-alanyl-L-leucine [extracellular space] + ATP [cytosol] + H2O [cytosol] => ADP [cytosol] + L-alanyl-L-leucine [cytosol] + H+ [cytosol] + phosphate [cytosol]. L-alanyl-L-leucine transport via ABC system, encoded by g.241318.CDS.1153 or g.241318.CDS.1207 or g.241318.CDS.1328 or (g.241318.CDS.1755 or g.241318.CDS.1466).
- L-alanyl-L-threonine [extracellular space] + ATP [cytosol] + H2O [cytosol] => ADP [cytosol] + L-alanyl-L-threonine [cytosol] + H+ [cytosol] + phosphate [cytosol]. L-alanyl-L-threonine transport via ABC system, encoded by g.241318.CDS.1153 or g.241318.CDS.1207 or g.241318.CDS.1328 or (g.241318.CDS.1755 or g.241318.CDS.1466).
- L-alanine [extracellular space] + H+ [extracellular space] <=> L-alanine [cytosol] + H+ [cytosol]. L-Alanine Reversible Transport via Proton Symport, no gene assigned.
- Arbutin [extracellular space] + Phosphoenolpyruvate [cytosol] => Arbutin 6-phosphate [cytosol] + pyruvate [cytosol]. arbutin transport via PEP:Pyr PTS, encoded by unknown genes and g.241318.CDS.434 and unknown gene and g.241318.CDS.870.
- L-arabinose [extracellular space] + ATP [cytosol] + H2O [cytosol] => ADP [cytosol] + L-arabinose [cytosol] + H+ [cytosol] + phosphate [cytosol]. L-arabinose transport via ABC system (EC 3.6.3.17), encoded by (g.241318.CDS.1793 and g.241318.CDS.1576 and g.241318.CDS.1839) or (g.241318.CDS.724 or g.241318.CDS.1934).
- L-argininium(1+) [extracellular space] + H+ [extracellular space] => L-argininium(1+) [cytosol] + H+ [cytosol]. L arginine transport in via proton symport, no gene assigned.
- L-argininium(1+) [extracellular space] + Ornithine [cytosol] <=> L-argininium(1+) [cytosol] + Ornithine [extracellular space]. Y+Lat2 Utilized Transport, encoded by g.241318.CDS.1701.
- ATP [cytosol] + H2O [cytosol] + Ornithine [extracellular space] => ADP [cytosol] + H+ [cytosol] + Ornithine [cytosol] + phosphate [cytosol]. ornithine transport via ABC system (EC 3.6.3.21), encoded by g.241318.CDS.1148.
- L-asparagine [extracellular space] + H+ [extracellular space] <=> L-asparagine [cytosol] + H+ [cytosol]. L-asparagine reversible transport via proton symport, no gene assigned.
- L-aspartate(1-) [extracellular space] + H+ [extracellular space] <=> L-aspartate(1-) [cytosol] + H+ [cytosol]. L-aspartate reversible transport via proton symport, no gene assigned.
- ATP [cytosol] + Biotin [extracellular space] + H2O [cytosol] => ADP [cytosol] + Biotin [cytosol] + H+ [cytosol] + phosphate [cytosol]. Biotin transport via ABC system, encoded by g.241318.CDS.1596.
- calcium(2+) [extracellular space] + H+ [cytosol] => calcium(2+) [cytosol] + H+ [extracellular space]. Calcium transport via proton antiport, irreversible, encoded by unknown gene.
- ATP [cytosol] + Cadmium [cytosol] + H2O [cytosol] => ADP [cytosol] + Cadmium [extracellular space] + H+ [cytosol] + phosphate [cytosol]. cadmium transport out via ABC system (EC 3.6.3.3, 3.6.3.46), encoded by g.241318.CDS.1123 or g.241318.CDS.884 or g.241318.CDS.1977.
- cellobiose [extracellular space] + Phosphoenolpyruvate [cytosol] => 6-Phospho-beta-D-glucosyl-(1,4)-D-glucose [cytosol] + pyruvate [cytosol]. cellobiose transport via PEPPyr PTS, encoded by (g.241318.CDS.1127 and (g.241318.CDS.1320 or g.241318.CDS.2021)) or (g.241318.CDS.308 or g.241318.CDS.319 or g.241318.CDS.649 or g.241318.CDS.1795 or g.241318.CDS.490 or g.241318.CDS.501 or g.241318.CDS.1610).
- ATP [cytosol] + L-cysteinylglycine [extracellular space] + H2O [cytosol] => ADP [cytosol] + L-cysteinylglycine [cytosol] + H+ [cytosol] + phosphate [cytosol]. L-cysteinylglycine transport via ABC system, encoded by g.241318.CDS.1153 or g.241318.CDS.1207 or g.241318.CDS.1328 or (g.241318.CDS.1755 or g.241318.CDS.1466).
- CO2 [extracellular space] <=> CO2 [cytosol]. CO2 Transporter via Diffusion, encoded by unknown gene.
- Co2+ [cytosol] <=> Co2+ [extracellular space]. cobalt transport in/out via permease (no H+), encoded by unknown gene.
- chromate [cytosol] + H+ [extracellular space] <=> chromate [extracellular space] + H+ [cytosol]. chromate transport out via proton antiport, encoded by g.241318.CDS.183 or g.241318.CDS.34.
- cytosine [extracellular space] + H+ [extracellular space] <=> cytosine [cytosol] + H+ [cytosol]. cytosine transport inout via proton symporter, no gene assigned.
- L-cysteine [extracellular space] + H+ [extracellular space] <=> L-cysteine [cytosol] + H+ [cytosol]. L-cysteine reversible transport via proton symport, no gene assigned.
- Cytidine [extracellular space] + H+ [extracellular space] <=> Cytidine [cytosol] + H+ [cytosol]. Cytidine Transport in via Proton Symport, Reversible, no gene assigned.
- 2-deoxyadenosine [extracellular space] + H+ [extracellular space] <=> 2-deoxyadenosine [cytosol] + H+ [cytosol]. deoxyadenosine transport in via proton symport reversible, no gene assigned.
- Deoxycytidine [extracellular space] + H+ [extracellular space] <=> Deoxycytidine [cytosol] + H+ [cytosol]. deoxycytidine transport in via proton symport reversible, no gene assigned.
- Deoxyguanosine [extracellular space] + H+ [extracellular space] <=> Deoxyguanosine [cytosol] + H+ [cytosol]. Deoxyguanosine transport via proton symport reversible, no gene assigned.
- H+ [extracellular space] + (R)-lactate [extracellular space] <=> H+ [cytosol] + (R)-lactate [cytosol]. D-Lactate Transport via Proton Symport, no gene assigned.
- ethanol [extracellular space] <=> ethanol [cytosol]. Ethanol Reversible Transport, no gene assigned.
- ATP [cytosol] + Fe2+ [extracellular space] + H2O [cytosol] => ADP [cytosol] + Fe2+ [cytosol] + H+ [cytosol] + phosphate [cytosol]. iron (II) transport via ABC system, encoded by g.241318.CDS.51 or g.241318.CDS.1605.
- 2 Fe2+ + H+ + NAD+ <=> 2 Fe3+ + NADH in the cytosol. Fe2 NAD oxidoreductase, encoded by g.241318.CDS.1422.
- ATP [cytosol] + Fe3+ [extracellular space] + H2O [cytosol] => ADP [cytosol] + Fe3+ [cytosol] + H+ [cytosol] + phosphate [cytosol]. iron (III) transport via ABC system (EC 3.6.3.30), encoded by unknown gene.
- Folate [extracellular space] + H+ [extracellular space] <=> Folate [cytosol] + H+ [cytosol]. Folate transport via proton simport, encoded by unknown gene.
- Formate [extracellular space] + H+ [extracellular space] <=> Formate [cytosol] + H+ [cytosol]. formate transport in via proton symport, no gene assigned.
- D-Fructose [extracellular space] + Phosphoenolpyruvate [cytosol] => D-Fructose 1-phosphate [cytosol] + pyruvate [cytosol]. D-fructose transport via PEP:Pyr PTS, encoded by g.241318.CDS.178 and g.241318.CDS.434 and g.241318.CDS.178 and g.241318.CDS.870 and g.241318.CDS.178.
- galactitol [extracellular space] + Phosphoenolpyruvate [cytosol] => Galactitol 1-phosphate [cytosol] + pyruvate [cytosol]. Galactitol transport via PEP:Pyr PTS, encoded by g.241318.CDS.870 and unknown gene and g.241318.CDS.434 and unknown genes.
- ATP [cytosol] + D-Galactose [extracellular space] + H2O [cytosol] => ADP [cytosol] + D-Galactose [cytosol] + H+ [cytosol] + phosphate [cytosol]. D-galactose transport via ABC system (EC 3.6.3.17), no gene assigned.
- D-Glucosamine [extracellular space] + Phosphoenolpyruvate [cytosol] => D-Glucosamine 6-phosphate [cytosol] + pyruvate [cytosol]. D-glucosamine transport via PEP:Pyr PTS, encoded by g.241318.CDS.434 and g.241318.CDS.870.
- glycolaldehyde [extracellular space] <=> glycolaldehyde [cytosol]. Glycoaldehydye reversible transport, no gene assigned.
- ATP [cytosol] + D-glucose [extracellular space] + H2O [cytosol] => ADP [cytosol] + D-glucose [cytosol] + H+ [cytosol] + phosphate [cytosol]. D-glucose transport via ABC system (EC 3.6.3.17), encoded by (g.241318.CDS.1576 and g.241318.CDS.1839 and g.241318.CDS.1793) or (g.241318.CDS.1934 or g.241318.CDS.724).
- D-glucose [extracellular space] + Phosphoenolpyruvate [cytosol] => D-Glucose 6-phosphate [cytosol] + pyruvate [cytosol]. D-glucose transport via PEP:Pyr PTS, encoded by (unknown gene and g.241318.CDS.524 and g.241318.CDS.524) or (g.241318.CDS.524 and g.241318.CDS.434 and g.241318.CDS.870 and g.241318.CDS.524 and unknown gene) or (g.241318.CDS.1028 and g.241318.CDS.1028).
- ATP [cytosol] + L-glutamine [extracellular space] + H2O [cytosol] => ADP [cytosol] + L-glutamine [cytosol] + H+ [cytosol] + phosphate [cytosol]. L-glutamine transport via ABC system (EC 3.6.3.21), encoded by (g.241318.CDS.787 or g.241318.CDS.516 or g.241318.CDS.48) and unknown gene and (g.241318.CDS.787 or g.241318.CDS.48).
- L-glutamine [extracellular space] + H+ [extracellular space] <=> L-glutamine [cytosol] + H+ [cytosol]. L-glutamine reversible transport via proton symport, no gene assigned.
- L-glutamate(1-) [extracellular space] + H+ [extracellular space] <=> L-glutamate(1-) [cytosol] + H+ [cytosol]. L-glutamate transport via proton symport, reversible, encoded by g.241318.CDS.2066.
- L-glutamate(1-) [extracellular space] + Sodium [extracellular space] <=> L-glutamate(1-) [cytosol] + Sodium [cytosol]. Na+/glutamate symport (reversible), encoded by g.241318.CDS.2066.
- ATP [cytosol] + Glycyl-L-asparagine [extracellular space] + H2O [cytosol] => ADP [cytosol] + Glycyl-L-asparagine [cytosol] + H+ [cytosol] + phosphate [cytosol]. Glycyl-L-asparagine transport via ABC system, encoded by g.241318.CDS.1153 or g.241318.CDS.1207 or g.241318.CDS.1328 or (g.241318.CDS.1755 or g.241318.CDS.1466).
- ATP [cytosol] + Glycyl-L-aspartate [extracellular space] + H2O [cytosol] => ADP [cytosol] + Glycyl-L-aspartate [cytosol] + H+ [cytosol] + phosphate [cytosol]. Glycyl-L-aspartate transport via ABC system, encoded by g.241318.CDS.1153 or g.241318.CDS.1207 or g.241318.CDS.1328 or (g.241318.CDS.1466 or g.241318.CDS.1755).
- ATP [cytosol] + glycine betaine [extracellular space] + H2O [cytosol] => ADP [cytosol] + glycine betaine [cytosol] + H+ [cytosol] + phosphate [cytosol]. Glycine betaine transport via ABC system, encoded by g.241318.CDS.991 or (g.241318.CDS.1550 or g.241318.CDS.1191).
- ATP [cytosol] + Gly-Cys [extracellular space] + H2O [cytosol] => ADP [cytosol] + Gly-Cys [cytosol] + H+ [cytosol] + phosphate [cytosol]. Gly-Cys ABC transporter, encoded by g.241318.CDS.1153 or g.241318.CDS.1207 or g.241318.CDS.1328 or (g.241318.CDS.1755 or g.241318.CDS.1466).
- Glycerol [cytosol] <=> Glycerol [extracellular space]. Glycerol Transport via Channel, no gene assigned.
- ATP [cytosol] + Glycyl-L-glutamine [extracellular space] + H2O [cytosol] => ADP [cytosol] + Glycyl-L-glutamine [cytosol] + H+ [cytosol] + phosphate [cytosol]. Glycyl-L-glutamine transport via ABC system, encoded by g.241318.CDS.1153 or g.241318.CDS.1207 or g.241318.CDS.1328 or (g.241318.CDS.1466 or g.241318.CDS.1755).
- ATP [cytosol] + Glycyl-L-glutamate [extracellular space] + H2O [cytosol] => ADP [cytosol] + Glycyl-L-glutamate [cytosol] + H+ [cytosol] + phosphate [cytosol]. Glycyl-L-glutamate transport via ABC system, encoded by g.241318.CDS.1153 or g.241318.CDS.1207 or g.241318.CDS.1328 or (g.241318.CDS.1755 or g.241318.CDS.1466).
- Glycylleucine [extracellular space] + H+ [extracellular space] => Glycylleucine [cytosol] + H+ [cytosol]. Transport of Glycylleucine by the Apical Pept1 Amino Acid Transporters, encoded by g.241318.CDS.1153 or g.241318.CDS.1207 or g.241318.CDS.1328 or (g.241318.CDS.1755 or g.241318.CDS.1466).
- ATP [cytosol] + Glycyl-L-methionine [extracellular space] + H2O [cytosol] => ADP [cytosol] + Glycyl-L-methionine [cytosol] + H+ [cytosol] + phosphate [cytosol]. Glycyl-L-methionine transport via ABC system, encoded by g.241318.CDS.1153 or g.241318.CDS.1207 or g.241318.CDS.1328 or (g.241318.CDS.1755 or g.241318.CDS.1466).
- ATP [cytosol] + Glycylphenylalanine [extracellular space] + H2O [cytosol] => ADP [cytosol] + Glycylphenylalanine [cytosol] + H+ [cytosol] + phosphate [cytosol]. Glycyl-L-phenylalanine transport via ABC system, encoded by g.241318.CDS.1153 or g.241318.CDS.1207 or g.241318.CDS.1328 or (g.241318.CDS.1755 or g.241318.CDS.1466).
- ATP [cytosol] + Glycylproline [extracellular space] + H2O [cytosol] => ADP [cytosol] + Glycylproline [cytosol] + H+ [cytosol] + phosphate [cytosol]. Glycyl-L-proline transport via ABC system, encoded by g.241318.CDS.1153 or g.241318.CDS.1207 or g.241318.CDS.1328 or (g.241318.CDS.1755 or g.241318.CDS.1466).
- ATP [cytosol] + Glycyl-L-tyrosine [extracellular space] + H2O [cytosol] => ADP [cytosol] + Glycyl-L-tyrosine [cytosol] + H+ [cytosol] + phosphate [cytosol]. Glycyl-L-tyrosine transport via ABC system, encoded by g.241318.CDS.1153 or g.241318.CDS.1207 or g.241318.CDS.1328 or (g.241318.CDS.1755 or g.241318.CDS.1466).
- Glycine [extracellular space] + H+ [extracellular space] <=> Glycine [cytosol] + H+ [cytosol]. Glycine Reversible Transport via Proton Symport, no gene assigned.
- Guanine [extracellular space] <=> Guanine [cytosol]. Transport of Guanine, no gene assigned.
- Guanine [extracellular space] + H+ [extracellular space] => Guanine [cytosol] + H+ [cytosol]. guanine transport in via proton symport, no gene assigned.
- H2O [extracellular space] <=> H2O [cytosol]. H2O Transport via Diffusion, encoded by unknown gene.
- ATP [cytosol] + H2O [cytosol] + Protoheme [extracellular space] => ADP [cytosol] + H+ [cytosol] + Protoheme [cytosol] + phosphate [cytosol]. Heme transport via ABC system (EC 3.6.3.41), encoded by unknown gene.
- ATP [cytosol] + H2O [cytosol] + Hg2+ [cytosol] => ADP [cytosol] + H+ [cytosol] + Hg2+ [extracellular space] + phosphate [cytosol]. Mercury (Hg+2) ABC transporter, encoded by g.241318.CDS.884 or g.241318.CDS.1123 or g.241318.CDS.1977.
- H+ [extracellular space] + L-histidine [extracellular space] <=> H+ [cytosol] + L-histidine [cytosol]. L-histidine reversible transport via proton symport, no gene assigned.
- Hypoxanthine [extracellular space] => Hypoxanthine [cytosol]. Hypoxanthine transport irreversible, encoded by g.241318.CDS.1437.
- ATP [cytosol] + H2O [cytosol] + L-isoleucine [extracellular space] => ADP [cytosol] + H+ [cytosol] + L-isoleucine [cytosol] + phosphate [cytosol]. L-isoleucine transport via ABC system, encoded by g.241318.CDS.262 or g.241318.CDS.301 or g.241318.CDS.551 or g.241318.CDS.407 or g.241318.CDS.895.
- Lactose [extracellular space] + Phosphoenolpyruvate [cytosol] => Lactose 6-phosphate [cytosol] + pyruvate [cytosol]. Lactose transport via PEP:Pyr PTS, encoded by g.241318.CDS.1220 or g.241318.CDS.1332 or g.241318.CDS.1220.
- ATP [cytosol] + H2O [cytosol] + L-leucine [extracellular space] => ADP [cytosol] + H+ [cytosol] + L-leucine [cytosol] + phosphate [cytosol]. L-leucine transport via ABC system, encoded by g.241318.CDS.262 or g.241318.CDS.301 or g.241318.CDS.551 or g.241318.CDS.407 or g.241318.CDS.895.
- ATP [cytosol] + H2O [cytosol] + L-lysinium(1+) [extracellular space] => ADP [cytosol] + H+ [cytosol] + L-lysinium(1+) [cytosol] + phosphate [cytosol]. L-lysine transport via ABC system (EC 3.6.3.21), encoded by g.241318.CDS.1148.
- H+ [extracellular space] + (S)-lactate [extracellular space] <=> H+ [cytosol] + (S)-lactate [cytosol]. L-Lactate Reversible Transport via Proton Symport, encoded by g.241318.CDS.1620.
- ATP [cytosol] + H2O [cytosol] + Maltohexaose [extracellular space] => ADP [cytosol] + H+ [cytosol] + Maltohexaose [cytosol] + phosphate [cytosol]. maltohexaose transport via ABC system, encoded by g.241318.CDS.124 or g.241318.CDS.865 or g.241318.CDS.135.
- ATP [cytosol] + H2O [cytosol] + maltotriose [extracellular space] => ADP [cytosol] + H+ [cytosol] + maltotriose [cytosol] + phosphate [cytosol]. Maltotriose transport via ABC system (EC 3.6.3), encoded by g.241318.CDS.865 and g.241318.CDS.124 and g.241318.CDS.135 and unknown gene.
- ATP [cytosol] + H2O [cytosol] + Maltose [extracellular space] => ADP [cytosol] + H+ [cytosol] + Maltose [cytosol] + phosphate [cytosol]. maltose transport via ABC system (EC 3.6.3.19), encoded by (g.241318.CDS.1793 and g.241318.CDS.1576 and g.241318.CDS.1839) or (g.241318.CDS.724 or g.241318.CDS.1934) or (g.241318.CDS.124 and g.241318.CDS.865 and g.241318.CDS.135).
- Maltose [extracellular space] + Phosphoenolpyruvate [cytosol] => Maltose 6-phosphate [cytosol] + pyruvate [cytosol]. maltose transport via PEP:Pyr PTS, encoded by g.241318.CDS.1028 and g.241318.CDS.870 and g.241318.CDS.1028 and g.241318.CDS.434.
- ATP [cytosol] + H2O [cytosol] + mannotriose (beta-1,4) [extracellular space] => ADP [cytosol] + H+ [cytosol] + mannotriose (beta-1,4) [cytosol] + phosphate [cytosol]. mannotriose transport via ABC transporter, no gene assigned.
- ATP [cytosol] + H2O [cytosol] + D-Mannose [extracellular space] => ADP [cytosol] + H+ [cytosol] + D-Mannose [cytosol] + phosphate [cytosol]. mannose transport via ABC transporter, no gene assigned.
- D-Mannose [extracellular space] + Phosphoenolpyruvate [cytosol] => D-Mannose 6-phosphate [cytosol] + pyruvate [cytosol]. D-mannose transport via PEP:Pyr PTS, encoded by (g.241318.CDS.2008 or g.241318.CDS.1784) or (g.241318.CDS.434 and (g.241318.CDS.1815 or g.241318.CDS.2026) and g.241318.CDS.870 and (g.241318.CDS.1981 or g.241318.CDS.1899) and (g.241318.CDS.1948 or g.241318.CDS.1815)).
- ATP [cytosol] + H2O [cytosol] + Melibiose [extracellular space] => ADP [cytosol] + H+ [cytosol] + Melibiose [cytosol] + phosphate [cytosol]. melibiose transport via ABC system (import), no gene assigned.
- H+ [extracellular space] + Melibiose [extracellular space] <=> H+ [cytosol] + Melibiose [cytosol]. Melibiose transport in via symport, reversible, encoded by g.241318.CDS.255.
- ATP [cytosol] + H2O [cytosol] + L-methionyl-L-alanine [extracellular space] => ADP [cytosol] + H+ [cytosol] + L-methionyl-L-alanine [cytosol] + phosphate [cytosol]. L-methionyl-L-alanine transport via ABC system, encoded by g.241318.CDS.1153 or g.241318.CDS.1207 or g.241318.CDS.1328 or (g.241318.CDS.1755 or g.241318.CDS.1466).
- ATP [cytosol] + H2O [cytosol] + D-Methionine [extracellular space] => ADP [cytosol] + H+ [cytosol] + D-Methionine [cytosol] + phosphate [cytosol]. D-methionine transport via ABC system, encoded by unknown gene and g.241318.CDS.1654 and g.241318.CDS.1867.
- ATP [cytosol] + H2O [cytosol] + L-Methionine Sulfoxide [extracellular space] => ADP [cytosol] + H+ [cytosol] + L-Methionine Sulfoxide [cytosol] + phosphate [cytosol]. L-methionine S-oxide transport via ABC system, encoded by g.241318.CDS.1867 and g.241318.CDS.1654 and unknown gene.
- ATP [cytosol] + H2O [cytosol] + L-methionine-R-sulfoxide [extracellular space] => ADP [cytosol] + H+ [cytosol] + L-methionine-R-sulfoxide [cytosol] + phosphate [cytosol]. L-methionine R-oxide transport via ABC system, encoded by unknown gene and g.241318.CDS.1867 and g.241318.CDS.1654.
- ATP [cytosol] + H2O [cytosol] + L-methionine [extracellular space] => ADP [cytosol] + H+ [cytosol] + L-methionine [cytosol] + phosphate [cytosol]. L-methionine transport via ABC system, encoded by g.241318.CDS.1867 and g.241318.CDS.1654 and unknown gene.
- H+ [extracellular space] + L-methionine [extracellular space] <=> H+ [cytosol] + L-methionine [cytosol]. L-methionine reversible transport via proton symport, no gene assigned.
- Menaquinone 8 [cytosol] <=> Menaquinone 8 [extracellular space]. Menaquinone Secretion/ Uptake (Menaquinone 8), no gene assigned.
- D-Mannitol [extracellular space] + Phosphoenolpyruvate [cytosol] => D-Mannitol 1-phosphate [cytosol] + pyruvate [cytosol]. mannitol transport via PEP:Pyr PTS, encoded by unknown gene and g.241318.CDS.434 and unknown gene and g.241318.CDS.870 and unknown gene.
- H+ [extracellular space] + Mn2+ [extracellular space] => H+ [cytosol] + Mn2+ [cytosol]. manganese transport in via proton symport, encoded by unknown gene.
- H+ [cytosol] + Nicotinate [cytosol] <=> H+ [extracellular space] + Nicotinate [extracellular space]. Nicotinic acid transport by proton symport reversible, no gene assigned.
- Ammonium [extracellular space] <=> Ammonium [cytosol]. Transport of Ammonium ion, encoded by g.241318.CDS.1907.
- O2 [extracellular space] <=> O2 [cytosol]. O2 Transport (Diffusion), encoded by unknown gene.
- octadecanoate (n-C18:0) [extracellular space] <=> octadecanoate (n-C18:0) [cytosol]. Fatty Acid Transport via Diffusion, no gene assigned.
- ATP [cytosol] + H2O [cytosol] + Lead [cytosol] => ADP [cytosol] + H+ [cytosol] + Lead [extracellular space] + phosphate [cytosol]. Lead (Pb+2) ABC transporter, encoded by g.241318.CDS.1977 or g.241318.CDS.1123 or g.241318.CDS.884.
- H+ [extracellular space] + L-phenylalanine [extracellular space] <=> H+ [cytosol] + L-phenylalanine [cytosol]. L-phenylalanine reversible transport via proton symport, no gene assigned.
- ATP [cytosol] + H2O [cytosol] + phosphate [extracellular space] => ADP [cytosol] + H+ [cytosol] + 2 phosphate [cytosol]. phosphate transport via ABC system (EC 3.6.3.27), no gene assigned.
- 3 Sodium [extracellular space] + phosphate [extracellular space] => 3 Sodium [cytosol] + phosphate [cytosol]. PIt7ir, encoded by g.241318.CDS.1879.
- Sodium [extracellular space] + (R)-Pantothenate [extracellular space] => Sodium [cytosol] + (R)-Pantothenate [cytosol]. Pantothenate sodium symporter, encoded by unknown gene.
- propionate [cytosol] => propionate [extracellular space]. propionate transporter, irreversible, no gene assigned.
- H+ [extracellular space] + Phenylpropanoate [extracellular space] <=> H+ [cytosol] + Phenylpropanoate [cytosol]. 3-phenylpropionate transport via proton symport, reversible, encoded by g.241318.CDS.1195.
- ATP [cytosol] + H2O [cytosol] + L-proline [extracellular space] => ADP [cytosol] + H+ [cytosol] + phosphate [cytosol] + L-proline [cytosol]. L-proline transport via ABC system, encoded by g.241318.CDS.991 or (g.241318.CDS.1550 or g.241318.CDS.1191).
- ATP [cytosol] + H2O [cytosol] + Putrescine [extracellular space] => ADP [cytosol] + H+ [cytosol] + phosphate [cytosol] + Putrescine [cytosol]. Putrescine-ABC transport (EC 3.6.3.31), encoded by g.241318.CDS.1789 and unknown genes and g.241318.CDS.1927 and g.241318.CDS.1142 and unknown gene.
- ATP [cytosol] + H2O [cytosol] + Pyridoxamine [extracellular space] => ADP [cytosol] + H+ [cytosol] + phosphate [cytosol] + Pyridoxamine [cytosol]. Pyridoxamine transport via ECF transporter, no gene assigned.
- ATP [cytosol] + H2O [cytosol] + Pyridoxine [extracellular space] => ADP [cytosol] + H+ [cytosol] + phosphate [cytosol] + Pyridoxine [cytosol]. Pyridoxine transport via ECF transporter, no gene assigned.
- ATP [cytosol] + H2O [cytosol] + Pyridoxal [extracellular space] => ADP [cytosol] + H+ [cytosol] + phosphate [cytosol] + Pyridoxal [cytosol]. Pyridoxal transport via ECF transporter, no gene assigned.
- H+ [extracellular space] + Riboflavin [extracellular space] <=> H+ [cytosol] + Riboflavin [cytosol]. riboflavin transport in via proton symport reversible, encoded by g.241318.CDS.18.
- Phosphoenolpyruvate [cytosol] + Salicin [extracellular space] => pyruvate [cytosol] + Salicin 6-phosphate [cytosol]. salicin transport via PEP:Pyr PTS, encoded by unknown genes and g.241318.CDS.434 and unknown gene and g.241318.CDS.870.
- Phosphoenolpyruvate [cytosol] + D-glucitol [extracellular space] => pyruvate [cytosol] + D-Sorbitol 6-phosphate [cytosol]. D sorbitol transport via PEPPyr PTS, encoded by g.241318.CDS.870 and unknown genes and g.241318.CDS.434.
- H+ [extracellular space] + L-serine [extracellular space] <=> H+ [cytosol] + L-serine [cytosol]. L-serine reversible transport via proton symport, no gene assigned.
- ATP [cytosol] + H2O [cytosol] + Siroheme [extracellular space] => ADP [cytosol] + H+ [cytosol] + phosphate [cytosol] + Siroheme [cytosol]. Siroheme transport via ABC system, no gene assigned.
- H+ [extracellular space] + sulfate [extracellular space] <=> H+ [cytosol] + sulfate [cytosol]. sulfate transport in via proton symport, encoded by g.241318.CDS.1746.
- ATP [cytosol] + H2O [cytosol] + Spermidine [extracellular space] => ADP [cytosol] + H+ [cytosol] + phosphate [cytosol] + Spermidine [cytosol]. spermidine transport via ABC system (EC 3.6.3.31), encoded by unknown gene and g.241318.CDS.1142 and g.241318.CDS.1927 and unknown genes and g.241318.CDS.1789.
- ATP [cytosol] + H2O [cytosol] + Stachyose [extracellular space] => ADP [cytosol] + H+ [cytosol] + phosphate [cytosol] + Stachyose [cytosol]. stachyose transport via ABC system (import), no gene assigned.
- H+ [extracellular space] + Succinate [extracellular space] <=> H+ [cytosol] + Succinate [cytosol]. succinate transport via proton symport, no gene assigned.
- Phosphoenolpyruvate [cytosol] + Sucrose [extracellular space] => pyruvate [cytosol] + Sucrose 6-phosphate [cytosol]. sucrose transport via PEP:Pyr PTS, encoded by g.241318.CDS.870 and (g.241318.CDS.689 or g.241318.CDS.1959 or g.241318.CDS.2036) and (g.241318.CDS.2036 or g.241318.CDS.1959 or g.241318.CDS.689) and g.241318.CDS.434.
- H+ [extracellular space] + Thymidine [extracellular space] <=> H+ [cytosol] + Thymidine [cytosol]. Thymidine Transport in via Proton Symport Reversible, no gene assigned.
- H+ [cytosol] + Thiamin [extracellular space] <=> H+ [extracellular space] + Thiamin [cytosol]. Thiamine Transport in via Proton Antiport, encoded by unknown gene.
- H+ [extracellular space] + L-threonine [extracellular space] <=> H+ [cytosol] + L-threonine [cytosol]. L-threonine reversible transport via proton symport, no gene assigned.
- Phosphoenolpyruvate [cytosol] + Trehalose [extracellular space] => pyruvate [cytosol] + alpha,alpha-Trehalose 6-phosphate [cytosol]. trehalose transport via PEP:Pyr PTS (EC 2.7.1.69), encoded by g.241318.CDS.870 and unknown genes and g.241318.CDS.434.
- H+ [extracellular space] + L-tyrosine [extracellular space] <=> H+ [cytosol] + L-tyrosine [cytosol]. L-tyrosine reversible transport via proton symport, no gene assigned.
- H+ [extracellular space] + uracil [extracellular space] => H+ [cytosol] + uracil [cytosol]. uracil transport in via proton symport, encoded by g.241318.CDS.1950.
- H+ [extracellular space] + Uridine [extracellular space] <=> H+ [cytosol] + Uridine [cytosol]. Uridine Transport in via Proton Symport Reversible, no gene assigned.
- ATP [cytosol] + H2O [cytosol] + L-valine [extracellular space] => ADP [cytosol] + H+ [cytosol] + phosphate [cytosol] + L-valine [cytosol]. L-valine transport via ABC system, encoded by g.241318.CDS.262 or g.241318.CDS.301 or g.241318.CDS.551 or g.241318.CDS.407 or g.241318.CDS.895.
- H+ [extracellular space] + L-valine [extracellular space] <=> H+ [cytosol] + L-valine [cytosol]. L-valine reversible transport via proton symport, no gene assigned.
- aldehydo-D-xylose [extracellular space] <=> aldehydo-D-xylose [cytosol]. D-Xylose Reversible Transport, encoded by g.241318.CDS.487.
- Chloride [extracellular space] <=> Chloride [cytosol]. Major Facilitator(MFS) TCDB:2.A.1.14.6, encoded by unknown gene.
- ATP [cytosol] + Cu2+ [extracellular space] + H2O [cytosol] => ADP [cytosol] + Cu2+ [cytosol] + H+ [cytosol] + phosphate [cytosol]. Copper transport via ABC system (EC 3.6.3.4), encoded by g.241318.CDS.884 or g.241318.CDS.1123 or g.241318.CDS.1977.
- ATP [cytosol] + Cu2+ [cytosol] + H2O [cytosol] => ADP [cytosol] + Cu2+ [extracellular space] + H+ [cytosol] + phosphate [cytosol]. Copper export via ATPase (EC 3.6.3, 3.6.3.4), encoded by g.241318.CDS.1977 or g.241318.CDS.884 or g.241318.CDS.1123.
- H+ [extracellular space] + potassium [cytosol] <=> H+ [cytosol] + potassium [extracellular space]. potassium proton antiporter, encoded by g.241318.CDS.1533 or g.241318.CDS.1675.
- H+ [extracellular space] + potassium [extracellular space] + Zinc [cytosol] <=> H+ [cytosol] + potassium [cytosol] + Zinc [extracellular space]. Zinc transport out via antiport, encoded by unknown gene.
- ATP [cytosol] + H2O [cytosol] + magnesium [extracellular space] => ADP [cytosol] + H+ [cytosol] + magnesium [cytosol] + phosphate [cytosol]. magnesium transport via ABC system (EC 3.6.3.2), encoded by unknown gene.
- magnesium [cytosol] <=> magnesium [extracellular space]. magnesium transport in/out via permease (no H+), encoded by g.241318.CDS.1307 or g.241318.CDS.115.

Genes: g.241318.CDS.870, g.241318.CDS.434, g.241318.CDS.1153, g.241318.CDS.1207, g.241318.CDS.1328, g.241318.CDS.1466, g.241318.CDS.1755, g.241318.CDS.1793, g.241318.CDS.1576, g.241318.CDS.1839, g.241318.CDS.724, g.241318.CDS.1934, g.241318.CDS.1596, g.241318.CDS.1123, g.241318.CDS.884, g.241318.CDS.1977, g.241318.CDS.1127, g.241318.CDS.1320, g.241318.CDS.2021, g.241318.CDS.308, g.241318.CDS.319, g.241318.CDS.649, g.241318.CDS.1795, g.241318.CDS.490, g.241318.CDS.501, g.241318.CDS.1610, g.241318.CDS.183, g.241318.CDS.34, g.241318.CDS.1422, g.241318.CDS.51, g.241318.CDS.1605, g.241318.CDS.178, g.241318.CDS.524, g.241318.CDS.1028, g.241318.CDS.787, g.241318.CDS.516, g.241318.CDS.48, g.241318.CDS.2066, g.241318.CDS.991, g.241318.CDS.1550, g.241318.CDS.1191, g.241318.CDS.1437, g.241318.CDS.262, g.241318.CDS.301, g.241318.CDS.551, g.241318.CDS.407, g.241318.CDS.895, g.241318.CDS.1533, g.241318.CDS.1675, g.241318.CDS.1220, g.241318.CDS.1332, g.241318.CDS.1148, g.241318.CDS.1620, g.241318.CDS.124, g.241318.CDS.865, g.241318.CDS.135, g.241318.CDS.2008, g.241318.CDS.1784, g.241318.CDS.1815, g.241318.CDS.2026, g.241318.CDS.1981, g.241318.CDS.1899, g.241318.CDS.1948, g.241318.CDS.255, g.241318.CDS.1654, g.241318.CDS.1867, g.241318.CDS.1307, g.241318.CDS.115, g.241318.CDS.1907, g.241318.CDS.1879, g.241318.CDS.1195, g.241318.CDS.1789, g.241318.CDS.1927, g.241318.CDS.1142, g.241318.CDS.18, g.241318.CDS.1746, g.241318.CDS.689, g.241318.CDS.1959, g.241318.CDS.2036, g.241318.CDS.1950, g.241318.CDS.487, g.241318.CDS.1701

Subsystem: Transport, extracellular